A KEGG organism pathway
Organism: Neobacillus niacini (Prokaryotes > Bacteria > Bacilli > Neobacillus)
Projected from a reference pathway through KEGG orthologs, so not all of it need apply to this organism.
Only part of this genome's gene assignments is listed here.

Reaction sequence 1:
(1) beta-D-Glucose 6-phosphate <=> D-Glucono-1,5-lactone 6-phosphate. beta-D-Glucose 6-phosphate + NADP+ <=> D-Glucono-1,5-lactone 6-phosphate + NADPH + H+ (R02736, EC 1.1.1.363, 1.1.1.49). Catalysed by glucose-6-phosphate 1-dehydrogenase: zwf (ACN6MT_13525). Alternatively: beta-D-Glucose 6-phosphate + NAD+ <=> D-Glucono-1,5-lactone 6-phosphate + NADH + H+ (R10907, EC 1.1.1.363). Catalysed by glucose-6-phosphate 1-dehydrogenase: zwf.
(2) D-Glucono-1,5-lactone 6-phosphate <=> 6-Phospho-D-gluconate. D-Glucono-1,5-lactone 6-phosphate + H2O <=> 6-Phospho-D-gluconate (R02035, EC 3.1.1.31). Catalysed by 6-phosphogluconolactonase: ACN6MT_10410.
(3) 6-Phospho-D-gluconate <=> D-Ribulose 5-phosphate. 6-Phospho-D-gluconate + NADP+ <=> D-Ribulose 5-phosphate + CO2 + NADPH + H+ (R01528, EC 1.1.1.44). Catalysed by 6-phosphogluconate dehydrogenase: gndA (ACN6MT_00015), gnd (ACN6MT_15710). Alternatively: 6-Phospho-D-gluconate + NAD+ <=> D-Ribulose 5-phosphate + CO2 + NADH + H+ (R10221, EC 1.1.1.343). Catalysed by 6-phosphogluconate dehydrogenase: gndA, gnd.

Reaction sequence 2 (genes listed for only part of it):
(1) D-Ribulose 5-phosphate + Formaldehyde <=> D-arabino-Hex-3-ulose 6-phosphate (R05338, EC 4.1.2.43). Catalysed by 3-hexulose-6-phosphate synthase: hxlA (ACN6MT_07540), hxlA (ACN6MT_19685), hxlA (ACN6MT_23745).
(2) D-arabino-Hex-3-ulose 6-phosphate <=> D-Fructose 6-phosphate (R05339, EC 5.3.1.27). Catalysed by 6-phospho-3-hexuloisomerase: hxlB (ACN6MT_07535), hxlB (ACN6MT_19690), hxlB (ACN6MT_23750).
(3) D-Fructose 6-phosphate <=> D-Fructose 1,6-bisphosphate. ATP + D-Fructose 6-phosphate <=> ADP + D-Fructose 1,6-bisphosphate (R00756, EC 2.7.1.11). Catalysed by 6-phosphofructokinase 1: pfkA (ACN6MT_11585).
(4) D-Fructose 1,6-bisphosphate <=> D-Glyceraldehyde 3-phosphate. Reaction R01068.

Reaction sequence 3 (genes listed for only part of it):
(1) Sulfate <=> Adenylyl sulfate. ATP + Sulfate <=> Diphosphate + Adenylyl sulfate (R00529, EC 2.7.7.4). Catalysed by sulfate adenylyltransferase: sat (ACN6MT_16440), sat (ACN6MT_21235).
(2) Adenylyl sulfate <=> 3'-Phosphoadenylyl sulfate. ATP + Adenylyl sulfate <=> ADP + 3'-Phosphoadenylyl sulfate (R00509, EC 2.7.1.25). Catalysed by adenylylsulfate kinase: cysC (ACN6MT_16445), cysC (ACN6MT_21230).
(3) 3'-Phosphoadenylyl sulfate <=> Sulfite. Reaction R02021.
(4) Sulfite <=> Hydrogen sulfide. Hydrogen sulfide + 3 NADP+ + 3 H2O <=> Sulfite + 3 NADPH + 3 H+ (R00858, EC 1.8.1.2). Catalysed by sulfite reductase (NADPH) hemoprotein beta-component: cysI (ACN6MT_21210).

Reaction sequence 4 (genes listed for only part of it):
(1) Nitrate <=> Nitrite. Reaction R00791 or R00794 or R00796 or R00798.
(2) Nitrite <=> Ammonia. Ammonia + 3 NAD+ + 2 H2O <=> Nitrite + 3 NADH + 3 H+ (R00787, EC 1.7.1.4). Catalysed by nitrite reductase [NAD(P)H] large subunit: nirB (ACN6MT_01910), nirB (ACN6MT_21270). Alternatively: Ammonia + 3 NADP+ + 2 H2O <=> Nitrite + 3 NADPH + 3 H+ (R00789, EC 1.7.1.4). Catalysed by nitrite reductase [NAD(P)H] large subunit: nirB.

Reaction sequence 5:
(1) Phosphoenolpyruvate + CO2 <=> Oxaloacetate. Orthophosphate + Oxaloacetate <=> H2O + Phosphoenolpyruvate + CO2 (R00345, EC 4.1.1.31). Catalysed by phosphoenolpyruvate carboxylase: ppc (ACN6MT_26085).
(2) Oxaloacetate <=> (S)-Malate. (S)-Malate + NAD+ <=> Oxaloacetate + NADH + H+ (R00342, EC 1.1.1.37). Catalysed by malate dehydrogenase: mdh (ACN6MT_11620).

Reaction sequence 6 (genes listed for only part of it):
(1) Acetyl-CoA <=> Pyruvate. 2 Reduced ferredoxin + Acetyl-CoA + CO2 + 2 H+ <=> 2 Oxidized ferredoxin + Pyruvate + CoA (R01196, EC 1.2.7.1). Catalysed by pyruvate ferredoxin oxidoreductase alpha subunit: ACN6MT_25945.
(2) Pyruvate <=> Phosphoenolpyruvate. ATP + Pyruvate + Orthophosphate <=> AMP + Phosphoenolpyruvate + Diphosphate (R00206, EC 2.7.9.1). Catalysed by pyruvate, orthophosphate dikinase: ppdK (ACN6MT_16140).
(3) Phosphoenolpyruvate <=> Oxaloacetate. Reaction R00345 (ppc), as in step 1 of reaction sequence 5.
- Alternative to steps 2-3: Pyruvate <=> Oxaloacetate. ATP + Pyruvate + HCO3- <=> ADP + Orthophosphate + Oxaloacetate (R00344, EC 6.4.1.1). Catalysed by pyruvate carboxylase: pyc (ACN6MT_25545).
(4) Oxaloacetate <=> (S)-Malate. Reaction R00342 (mdh), as in step 2 of reaction sequence 5.
(5) (S)-Malate <=> Fumarate. (S)-Malate <=> Fumarate + H2O (R01082, EC 4.2.1.2). Catalysed by fumarate hydratase, class II: fumC (ACN6MT_26965).
(6) Fumarate <=> Succinate. Quinone + Succinate <=> Hydroquinone + Fumarate (R02164, EC 1.3.5.1). Catalysed by succinate dehydrogenase flavoprotein subunit: sdhA (ACN6MT_11850); succinate dehydrogenase iron-sulfur subunit: sdhB (ACN6MT_11855).
(7) Succinate <=> Succinyl-CoA. ATP + Succinate + CoA <=> ADP + Orthophosphate + Succinyl-CoA (R00405, EC 6.2.1.5). Catalysed by succinyl-CoA synthetase alpha subunit: sucD (ACN6MT_24935); succinyl-CoA synthetase beta subunit: sucC (ACN6MT_24940).
(8) Succinyl-CoA <=> 2-Oxoglutarate. Reaction R01197.
(9) 2-Oxoglutarate <=> Isocitrate. Isocitrate + NADP+ <=> 2-Oxoglutarate + CO2 + NADPH + H+ (R00267, EC 1.1.1.42). Catalysed by isocitrate dehydrogenase: icd (ACN6MT_11615).
(10) Isocitrate <=> cis-Aconitate. Isocitrate <=> cis-Aconitate + H2O (R01900, EC 4.2.1.3). Catalysed by aconitate hydratase A / 2-methylisocitrate dehydratase: acnA (ACN6MT_18200).
(11) cis-Aconitate <=> Citrate. Citrate <=> cis-Aconitate + H2O (R01325, EC 4.2.1.3). Catalysed by aconitate hydratase A / 2-methylisocitrate dehydratase: acnA.
(12) Citrate <=> (3S)-Citryl-CoA. Reaction R01322.
(13) (3S)-Citryl-CoA <=> Oxaloacetate + Acetyl-CoA. Reaction R00354.

Reaction sequence 7 (genes listed for only part of it):
(1) beta-D-Glucose 6-phosphate <=> D-Glucono-1,5-lactone 6-phosphate. Reaction R02736 (zwf), as in step 1 of reaction sequence 1. Alternatively: Reaction R10907 (zwf), as in step 1 of reaction sequence 1.
(2) D-Glucono-1,5-lactone 6-phosphate <=> 6-Phospho-D-gluconate. Reaction R02035 (ACN6MT_10410), as in step 2 of reaction sequence 1.
(3) 6-Phospho-D-gluconate <=> D-Ribulose 5-phosphate. Reaction R01528 (gndA, gnd), as in step 3 of reaction sequence 1. Alternatively: Reaction R10221 (gndA, gnd), as in step 3 of reaction sequence 1.
(4) D-Ribulose 5-phosphate <=> D-Xylulose 5-phosphate. Reaction R01529.
(5) From the product of step 3: D-Ribulose 5-phosphate <=> D-Ribose 5-phosphate. D-Ribose 5-phosphate <=> D-Ribulose 5-phosphate (R01056, EC 5.3.1.6). Catalysed by ribose 5-phosphate isomerase A: rpiA (ACN6MT_00550); ribose 5-phosphate isomerase B: rpiB (ACN6MT_05165), rpiB (ACN6MT_19330).
(6) D-Ribose 5-phosphate + D-Xylulose 5-phosphate <=> Sedoheptulose 7-phosphate + D-Glyceraldehyde 3-phosphate. Reaction R01641.
(7) Sedoheptulose 7-phosphate + D-Glyceraldehyde 3-phosphate <=> D-Erythrose 4-phosphate + D-Fructose 6-phosphate (R08575, EC 2.2.1.2). Catalysed by transaldolase: fsa (ACN6MT_00575).
(8) D-Erythrose 4-phosphate + D-Xylulose 5-phosphate <=> D-Fructose 6-phosphate + D-Glyceraldehyde 3-phosphate. Reaction R01067.
(9) D-Fructose 6-phosphate <=> alpha-D-Glucose 6-phosphate. alpha-D-Glucose 6-phosphate <=> D-Fructose 6-phosphate (R13199, EC 5.3.1.9). Catalysed by glucose-6-phosphate isomerase: ACN6MT_10190.
(10) alpha-D-Glucose 6-phosphate <=> beta-D-Glucose 6-phosphate (R02739, EC 5.3.1.9). Catalysed by glucose-6-phosphate isomerase: ACN6MT_10190.

Further reactions:
- Acetyl-CoA <=> Malonyl-CoA. ATP + Acetyl-CoA + HCO3- <=> ADP + Orthophosphate + Malonyl-CoA (R00742, EC 6.4.1.2). Catalysed by acetyl-CoA carboxylase, biotin carboxylase subunit: accC (ACN6MT_13335), accC (ACN6MT_23175); acetyl-CoA carboxylase carboxyl transferase subunit beta: accD (ACN6MT_11575).
- 2-Hydroxy-2,4-pentadienoate <=> 4-Hydroxy-2-oxopentanoate. 2-Hydroxy-2,4-pentadienoate + H2O <=> 4-Hydroxy-2-oxopentanoate (R02601, EC 4.2.1.80). Catalysed by 2-keto-4-pentenoate hydratase: ACN6MT_22935.
- Acetaldehyde <=> Acetyl-CoA. Acetaldehyde + CoA + NAD+ <=> Acetyl-CoA + NADH + H+ (R00228, EC 1.2.1.10). Catalysed by acetaldehyde dehydrogenase / alcohol dehydrogenase: adhE (ACN6MT_26080), adhE (ACN6MT_29080).
- Oxaloacetate + Acetyl-CoA <=> Citrate. Citrate + CoA <=> Acetyl-CoA + H2O + Oxaloacetate (R00351, EC 2.3.3.5). Catalysed by 2-methylcitrate synthase: citZ (ACN6MT_11610).
- Isocitrate <=> Oxalosuccinate. Isocitrate + NADP+ <=> Oxalosuccinate + NADPH + H+ (R01899, EC 1.1.1.42). Catalysed by isocitrate dehydrogenase: icd.
- Oxalosuccinate <=> 2-Oxoglutarate. Oxalosuccinate <=> 2-Oxoglutarate + CO2 (R00268, EC 1.1.1.42). Catalysed by isocitrate dehydrogenase: icd.
- 2-Oxoglutarate <=> L-Glutamate. L-Glutamate + NADP+ + H2O <=> 2-Oxoglutarate + Ammonia + NADPH + H+ (R00248, EC 1.4.1.13, 1.4.1.4). Catalysed by glutamate dehydrogenase (NADP+): gdhA (ACN6MT_04645); glutamate synthase (NADPH) large chain: ACN6MT_27780; glutamate synthase (NADPH) small chain: ACN6MT_17820.
- 3-Phospho-D-glyceroyl phosphate <=> D-Glyceraldehyde 3-phosphate. D-Glyceraldehyde 3-phosphate + Orthophosphate + NAD+ <=> 3-Phospho-D-glyceroyl phosphate + NADH + H+ (R01061, EC 1.2.1.12). Catalysed by glyceraldehyde 3-phosphate dehydrogenase (phosphorylating): gap (ACN6MT_09565).
- D-Glyceraldehyde 3-phosphate <=> Glycerone phosphate (R01015, EC 5.3.1.1). Catalysed by triosephosphate isomerase (TIM): tpiA (ACN6MT_09575).
- D-Fructose 1,6-bisphosphate <=> D-Fructose 6-phosphate. D-Fructose 1,6-bisphosphate + H2O <=> D-Fructose 6-phosphate + Orthophosphate (R00762, EC 3.1.3.11). Catalysed by fructose-1,6-bisphosphatase II: glpX (ACN6MT_05095); fructose-1,6-bisphosphatase III: fbp (ACN6MT_24255).
- Glutarate + 2-Oxoglutarate <=> (S)-2-Hydroxyglutarate + Succinate. Glutarate + 2-Oxoglutarate + Oxygen <=> (S)-2-Hydroxyglutarate + Succinate + CO2 (R12216, EC 1.14.11.64). Catalysed by glutarate dioxygenase: glaH (ACN6MT_06925).
- (S)-2-Hydroxyglutarate <=> 2-Oxoglutarate. (S)-2-Hydroxyglutarate + Quinone <=> 2-Oxoglutarate + Hydroquinone (R12217, EC 1.1.5.13). Catalysed by (S)-2-hydroxyglutarate dehydrogenase: lhgO (ACN6MT_06915).
- Glycine <=> L-Serine. 5,10-Methylenetetrahydrofolate + Glycine + H2O <=> Tetrahydrofolate + L-Serine (R00945, EC 2.1.2.1). Catalysed by glycine hydroxymethyltransferase: glyA (ACN6MT_05175).
- 2-Phospho-D-glycerate <=> Phosphoenolpyruvate. 2-Phospho-D-glycerate <=> Phosphoenolpyruvate + H2O (R00658, EC 4.2.1.11). Catalysed by enolase 1/2/3: eno (ACN6MT_09585).
- Acetyl phosphate <=> Acetyl-CoA. Acetyl-CoA + Orthophosphate <=> CoA + Acetyl phosphate (R00230, EC 2.3.1.8). Catalysed by phosphate acetyltransferase: pta (ACN6MT_04935).
- Acetate <=> Acetyl-CoA. ATP + Acetate + CoA <=> AMP + Diphosphate + Acetyl-CoA (R00235, EC 6.2.1.1). Catalysed by acetyl-CoA synthetase: acsA (ACN6MT_11095).
- CO2 <=> Formate. CO2 + Hydrogen <=> Formate (R12754, EC 1.17.98.5). Catalysed by formate dehydrogenase (hydrogenase) / hydrogen-dependent carbon dioxide reductase: fdhF (ACN6MT_15110).
- 10-Formyltetrahydrofolate <=> 5,10-Methenyltetrahydrofolate. 5,10-Methenyltetrahydrofolate + H2O <=> 10-Formyltetrahydrofolate + H+ (R01655, EC 3.5.4.9). Catalysed by methylenetetrahydrofolate dehydrogenase (NADP+) / methenyltetrahydrofolate cyclohydrolase: folD (ACN6MT_13350).
- 5,10-Methenyltetrahydrofolate <=> 5,10-Methylenetetrahydrofolate. 5,10-Methylenetetrahydrofolate + NADP+ <=> 5,10-Methenyltetrahydrofolate + NADPH (R01220, EC 1.5.1.5). Catalysed by methylenetetrahydrofolate dehydrogenase (NADP+) / methenyltetrahydrofolate cyclohydrolase: folD.
- Maleic acid <=> Fumarate (R01087, EC 5.2.1.1). Catalysed by maleate isomerase: ACN6MT_22035.
- (2R)-3-Sulfolactate <=> 3-Sulfopyruvate. (2R)-3-Sulfolactate + NAD+ <=> 3-Sulfopyruvate + NADH + H+ (R07136, EC 1.1.1.37). Catalysed by malate dehydrogenase: mdh.
- 4-Phospho-L-aspartate <=> L-Aspartate 4-semialdehyde. L-Aspartate 4-semialdehyde + Orthophosphate + NADP+ <=> 4-Phospho-L-aspartate + NADPH + H+ (R02291, EC 1.2.1.11). Catalysed by aspartate-semialdehyde dehydrogenase: asd (ACN6MT_24775).
- L-Ribulose 5-phosphate <=> D-Xylulose 5-phosphate (R05850, EC 5.1.3.4). Catalysed by L-ribulose-5-phosphate 4-epimerase: araD (ACN6MT_00955).
- D-Galacturonate <=> D-Tagaturonate (R01983, EC 5.3.1.12). Catalysed by glucuronate isomerase: uxaC (ACN6MT_00020), uxaC (ACN6MT_27390).
- Oxaloacetate <=> Phosphoenolpyruvate. ATP + Oxaloacetate <=> ADP + Phosphoenolpyruvate + CO2 (R00341, EC 4.1.1.49). Catalysed by phosphoenolpyruvate carboxykinase (ATP): pckA (ACN6MT_10835).
- (Z)-But-2-ene-1,2,3-tricarboxylate <=> (2S,3R)-3-Hydroxybutane-1,2,3-tricarboxylate. (2S,3R)-3-Hydroxybutane-1,2,3-tricarboxylate <=> (Z)-But-2-ene-1,2,3-tricarboxylate + H2O (R04425, EC 4.2.1.99). Catalysed by aconitate hydratase A / 2-methylisocitrate dehydratase: acnA.
- Nitrous oxide <=> Nitrogen. Nitrogen + 2 Ferricytochrome c + H2O <=> Nitrous oxide + 2 Ferrocytochrome c + 2 H+ (R02804, EC 1.7.2.4). Catalysed by nitrous-oxide reductase: nosZ (ACN6MT_04830).
- Acetate <=> Acetyl-CoA. ATP + Acetate + CoA <=> ADP + Acetyl-CoA + Orthophosphate (R00229, EC 6.2.1.13). Catalysed by acetate---CoA ligase (ADP-forming) subunit alpha: ACN6MT_17240.
- Glycolate <=> Glyoxylate. Glycolate + Oxygen <=> Glyoxylate + Hydrogen peroxide (R00475, EC 1.1.3.15). Catalysed by glycolate dehydrogenase iron-sulfur subunit: ACN6MT_17660.
- Glycolate <=> Glyoxylate. Glycolate + Acceptor <=> Glyoxylate + Reduced acceptor (R00476, EC 1.1.99.14). Catalysed by glycolate dehydrogenase iron-sulfur subunit: ACN6MT_17660.
- (S)-Malate <=> Glyoxylate. (S)-Malate + CoA <=> Acetyl-CoA + H2O + Glyoxylate (R00472, EC 2.3.3.9). Catalysed by malate synthase: ACN6MT_17670.
- Pyruvate <=> Phosphoenolpyruvate. ATP + Pyruvate <=> ADP + Phosphoenolpyruvate (R00200, EC 2.7.1.40). Catalysed by pyruvate kinase: pyk (ACN6MT_11590).
- Pyruvate <=> Acetyl-CoA. Pyruvate + CoA + NAD+ <=> Acetyl-CoA + CO2 + NADH + H+ (R00209, EC 1.2.1.104). Catalysed by pyruvate dehydrogenase E1 component subunit alpha: pdhA (ACN6MT_25665); dihydrolipoyl dehydrogenase: lpdA (ACN6MT_00365), lpdA (ACN6MT_13435), lpdA (ACN6MT_17360), lpdA (ACN6MT_19240), lpdA (ACN6MT_25650).
- Pyruvate <=> Acetyl-CoA. Acetyl-CoA + Formate <=> CoA + Pyruvate (R00212, EC 2.3.1.54). Catalysed by formate C-acetyltransferase: pflB (ACN6MT_15010).
- L-Glutamate <=> L-Glutamine. 2 L-Glutamate + NADP+ <=> L-Glutamine + 2-Oxoglutarate + NADPH + H+ (R00114, EC 1.4.1.13). Catalysed by glutamate synthase (NADPH) large chain: ACN6MT_27780; glutamate synthase (NADPH) small chain: ACN6MT_17820.
- 2-Oxoglutarate <=> Succinyl-CoA. 2-Oxoglutarate + CoA + NAD+ <=> Succinyl-CoA + CO2 + NADH + H+ (R08549, EC 1.2.1.105). Catalysed by dihydrolipoyl dehydrogenase: lpdA.
- L-Glutamyl-tRNA(Glu) <=> (S)-4-Amino-5-oxopentanoate. L-Glutamyl-tRNA(Glu) + NADPH + H+ <=> (S)-4-Amino-5-oxopentanoate + tRNA(Glu) + NADP+ (R04109, EC 1.2.1.70). Catalysed by glutamyl-tRNA reductase: hemA (ACN6MT_11940).
- 5-Aminolevulinate <=> Porphobilinogen. 2 5-Aminolevulinate <=> Porphobilinogen + 2 H2O (R00036, EC 4.2.1.24). Catalysed by porphobilinogen synthase: hemB (ACN6MT_11960).
- Porphobilinogen <=> Hydroxymethylbilane. 4 Porphobilinogen + H2O <=> Hydroxymethylbilane + 4 Ammonia (R00084, EC 2.5.1.61). Catalysed by hydroxymethylbilane synthase: hemC (ACN6MT_11950).
- Hydroxymethylbilane <=> Uroporphyrinogen III. Hydroxymethylbilane <=> Uroporphyrinogen III + H2O (R03165, EC 4.2.1.75). Catalysed by uroporphyrinogen III methyltransferase / synthase: cobA (ACN6MT_01900).
- Uroporphyrinogen III <=> Precorrin 2. 2 S-Adenosyl-L-methionine + Uroporphyrinogen III <=> 2 S-Adenosyl-L-homocysteine + Precorrin 2 (R03194, EC 2.1.1.107). Catalysed by uroporphyrin-III C-methyltransferase: cobA (ACN6MT_21225), cobA (ACN6MT_21255); uroporphyrinogen III methyltransferase / synthase: cobA.
- Isocitrate <=> Glyoxylate. Isocitrate <=> Succinate + Glyoxylate (R00479, EC 4.1.3.1). Catalysed by isocitrate/methylisocitrate lyase: aceA (ACN6MT_01875).
- Glycerone phosphate <=> Methylglyoxal. Glycerone phosphate <=> Methylglyoxal + Orthophosphate (R01016, EC 4.2.3.3). Catalysed by methylglyoxal synthase: mgsA (ACN6MT_14130).
- D-Lysine <=> 6-Amino-2-oxohexanoate. D-Lysine + 2-Oxo acid <=> 6-Amino-2-oxohexanoate + D-Amino acid (R02851, EC 2.6.1.21). Catalysed by D-alanine transaminase: dat (ACN6MT_10985).
- Hydrogen sulfide + O-Acetyl-L-serine <=> Acetate + L-Cysteine. O-Acetyl-L-serine + Hydrogen sulfide <=> L-Cysteine + Acetate (R00897, EC 2.5.1.47). Catalysed by cysteine synthase: cysK (ACN6MT_03680), cysK (ACN6MT_21195).
- L-Serine <=> 5,10-Methylenetetrahydromethanopterin. L-Serine + 5,6,7,8-Tetrahydromethanopterin <=> 5,10-Methylenetetrahydromethanopterin + Glycine + H2O (R09099, EC 2.1.2.1). Catalysed by glycine hydroxymethyltransferase: glyA.
- 2-Phospho-D-glycerate <=> 3-Phospho-D-glycerate (R01518, EC 5.4.2.12). Catalysed by 2,3-bisphosphoglycerate-independent phosphoglycerate mutase: gpmI (ACN6MT_09580).
- alpha-D-Glucose 6-phosphate <=> beta-D-Fructose 6-phosphate (R02740, EC 5.3.1.9). Catalysed by glucose-6-phosphate isomerase: ACN6MT_10190.
- Formate <=> CO2. Formate + NAD+ <=> H+ + CO2 + NADH (R00519, EC 1.17.1.9). Catalysed by formate dehydrogenase major subunit: fdnG (ACN6MT_04865).
- 4-Nitrophenol <=> 4-Nitrocatechol. 4-Nitrophenol + Oxygen + NADH + H+ <=> 4-Nitrocatechol + NAD+ + H2O (R03023, EC 1.14.13.29). Catalysed by 4-nitrophenol 2-monooxygenase / 4-nitrocatechol 4-monooxygenase, reductase component: ACN6MT_15910.
- 2-Dehydro-3-deoxy-D-gluconate <=> (4S)-4,6-Dihydroxy-2,5-dioxohexanoate. 2-Dehydro-3-deoxy-D-gluconate + NAD+ <=> (4S)-4,6-Dihydroxy-2,5-dioxohexanoate + NADH + H+ (R01542, EC 1.1.1.127). Catalysed by 2-dehydro-3-deoxy-D-gluconate 5-dehydrogenase: kduD (ACN6MT_28500).
- L-Aspartate 4-semialdehyde <=> (2S,4S)-4-Hydroxy-2,3,4,5-tetrahydrodipicolinate. L-Aspartate 4-semialdehyde + Pyruvate <=> (2S,4S)-4-Hydroxy-2,3,4,5-tetrahydrodipicolinate + H2O (R10147, EC 4.3.3.7). Catalysed by 4-hydroxy-tetrahydrodipicolinate synthase: dapA (ACN6MT_00765), dapA (ACN6MT_24765).
- Urate <=> 5-Hydroxyisourate. Urate + Oxygen + H2O <=> 5-Hydroxyisourate + Hydrogen peroxide (R02106, EC 1.7.3.3). Catalysed by urate oxidase / 2-oxo-4-hydroxy-4-carboxy-5-ureidoimidazoline decarboxylase: pucL (ACN6MT_28995).
- 5-Hydroxyisourate <=> 5-Hydroxy-2-oxo-4-ureido-2,5-dihydro-1H-imidazole-5-carboxylate. 5-Hydroxyisourate + H2O <=> 5-Hydroxy-2-oxo-4-ureido-2,5-dihydro-1H-imidazole-5-carboxylate (R06601, EC 3.5.2.17). Catalysed by 5-hydroxyisourate hydrolase: uraH (ACN6MT_28990).
- 5-Hydroxy-2-oxo-4-ureido-2,5-dihydro-1H-imidazole-5-carboxylate <=> (S)-Allantoin. 5-Hydroxy-2-oxo-4-ureido-2,5-dihydro-1H-imidazole-5-carboxylate <=> (S)-Allantoin + CO2 (R06604, EC 4.1.1.97). Catalysed by urate oxidase / 2-oxo-4-hydroxy-4-carboxy-5-ureidoimidazoline decarboxylase: pucL.
- (S)-Allantoin <=> Allantoate. (S)-Allantoin + H2O <=> Allantoate (R02425, EC 3.5.2.5). Catalysed by allantoinase: allB (ACN6MT_28985).
- Urea <=> HCO3- + Ammonia. Urea + 2 H2O <=> HCO3- + 2 Ammonia (R13420, EC 3.5.1.5). Catalysed by urease subunit alpha: ureC (ACN6MT_15765).
- Ammonia <=> L-Glutamine. ATP + L-Glutamate + Ammonia <=> ADP + Orthophosphate + L-Glutamine (R00253, EC 6.3.1.2). Catalysed by glutamine synthetase: glnA (ACN6MT_09855), glnA (ACN6MT_24060).
- 1,3,7-Trimethyluric acid <=> 3,6,8-Trimethylallantoin. 1,3,7-Trimethyluric acid + Oxygen + 2 H2O <=> 3,6,8-Trimethylallantoin + CO2 + Hydrogen peroxide (R07981, EC 1.7.3.3). Catalysed by urate oxidase / 2-oxo-4-hydroxy-4-carboxy-5-ureidoimidazoline decarboxylase: pucL.
- D-Glucose 1-phosphate <=> UDP-glucose. UTP + D-Glucose 1-phosphate <=> Diphosphate + UDP-glucose (R00289, EC 2.7.7.9). Catalysed by UTP--glucose-1-phosphate uridylyltransferase: galU (ACN6MT_06125), galU (ACN6MT_09095), galU (ACN6MT_21445).
- Ethanol <=> Acetaldehyde. Ethanol + NAD+ <=> Acetaldehyde + NADH + H+ (R00754, EC 1.1.1.1). Catalysed by alcohol dehydrogenase: ACN6MT_17195, ACN6MT_22040; acetaldehyde dehydrogenase / alcohol dehydrogenase: adhE.
- beta-D-Glucose <=> beta-D-Glucose 6-phosphate. ATP + beta-D-Glucose <=> ADP + beta-D-Glucose 6-phosphate (R01600, EC 2.7.1.2). Catalysed by glucokinase: ACN6MT_22810.
- alpha-D-Glucose <=> alpha-D-Glucose 6-phosphate. ATP + alpha-D-Glucose <=> ADP + alpha-D-Glucose 6-phosphate (R01786, EC 2.7.1.2). Catalysed by glucokinase: ACN6MT_22810.
- Butanal <=> Butanoyl-CoA. Butanal + CoA + NAD+ <=> Butanoyl-CoA + NADH + H+ (R01172, EC 1.2.1.10). Catalysed by acetaldehyde dehydrogenase / alcohol dehydrogenase: adhE.
- Butanoyl-CoA <=> Crotonoyl-CoA. Butanoyl-CoA + FAD <=> FADH2 + Crotonoyl-CoA (R01175, EC 1.3.8.1). Catalysed by butyryl-CoA dehydrogenase: ACN6MT_05045.
- 2-Deoxy-5-keto-D-gluconic acid <=> 2-Deoxy-5-keto-D-gluconic acid 6-phosphate. 2-Deoxy-5-keto-D-gluconic acid + ATP <=> 2-Deoxy-5-keto-D-gluconic acid 6-phosphate + ADP (R05661, EC 2.7.1.92). Catalysed by 5-dehydro-2-deoxygluconokinase: iolC (ACN6MT_06755).
- D-Glucuronate <=> D-Fructuronate (R01482, EC 5.3.1.12). Catalysed by glucuronate isomerase: uxaC.
- L-Homoserine <=> O-Phospho-L-homoserine. ATP + L-Homoserine <=> ADP + O-Phospho-L-homoserine (R01771, EC 2.7.1.39). Catalysed by homoserine kinase: thrB (ACN6MT_10455).
- O-Phospho-L-homoserine <=> L-Threonine. O-Phospho-L-homoserine + H2O <=> L-Threonine + Orthophosphate (R01466, EC 4.2.3.1). Catalysed by threonine synthase: thrC (ACN6MT_22880).
- L-Homoserine <=> O-Succinyl-L-homoserine. Succinyl-CoA + L-Homoserine <=> CoA + O-Succinyl-L-homoserine (R01777, EC 2.3.1.46). Catalysed by homoserine O-succinyltransferase/O-acetyltransferase: metA (ACN6MT_14460).
- L-Rhamnulose <=> L-Rhamnulose 1-phosphate. ATP + L-Rhamnulose <=> ADP + L-Rhamnulose 1-phosphate (R03014, EC 2.7.1.5). Catalysed by rhamnulokinase: rhaB (ACN6MT_22435).
- L-Rhamnulose 1-phosphate <=> (S)-Lactaldehyde + Glycerone phosphate. L-Rhamnulose 1-phosphate <=> Glycerone phosphate + (S)-Lactaldehyde (R02263, EC 4.1.2.19). Catalysed by rhamnulose-1-phosphate aldolase: rhaD (ACN6MT_22405).
- LL-2,6-Diaminoheptanedioate <=> meso-2,6-Diaminoheptanedioate (R02735, EC 5.1.1.7). Catalysed by diaminopimelate epimerase: dapF (ACN6MT_14880).
- meso-2,6-Diaminoheptanedioate <=> L-Lysine. meso-2,6-Diaminoheptanedioate <=> L-Lysine + CO2 (R00451, EC 4.1.1.20). Catalysed by diaminopimelate decarboxylase: lysA (ACN6MT_13730).
- D-Fructose <=> D-Fructose 1-phosphate. Protein N(pi)-phospho-L-histidine + D-Fructose <=> Protein histidine + D-Fructose 1-phosphate (R03232, EC 2.7.1.202). Catalysed by fructose PTS system EIIBC or EIIC component: ACN6MT_00190.
- D-Allose 6-phosphate <=> D-Allulose 6-phosphate (R09030, EC 5.3.1.6). Catalysed by ribose 5-phosphate isomerase B: rpiB.
- O-Phospho-L-serine <=> 3-Phosphonooxypyruvate. O-Phospho-L-serine + 2-Oxoglutarate <=> 3-Phosphonooxypyruvate + L-Glutamate (R04173, EC 2.6.1.52). Catalysed by phosphoserine aminotransferase: serC (ACN6MT_24610).
- 2,3,4,5-Tetrahydrodipicolinate <=> (2S,4S)-4-Hydroxy-2,3,4,5-tetrahydrodipicolinate. 2,3,4,5-Tetrahydrodipicolinate + NAD+ + H2O <=> (2S,4S)-4-Hydroxy-2,3,4,5-tetrahydrodipicolinate + NADH + H+ (R04198, EC 1.17.1.8). Catalysed by 4-hydroxy-tetrahydrodipicolinate reductase: dapB (ACN6MT_14125).
- 2,3,4,5-Tetrahydrodipicolinate <=> (2S,4S)-4-Hydroxy-2,3,4,5-tetrahydrodipicolinate. 2,3,4,5-Tetrahydrodipicolinate + NADP+ + H2O <=> (2S,4S)-4-Hydroxy-2,3,4,5-tetrahydrodipicolinate + NADPH + H+ (R04199, EC 1.17.1.8). Catalysed by 4-hydroxy-tetrahydrodipicolinate reductase: dapB.
- trans-3-Chloro-2-propene-1-ol <=> trans-3-Chloroallyl aldehyde. trans-3-Chloro-2-propene-1-ol + NAD+ <=> trans-3-Chloroallyl aldehyde + NADH + H+ (R05233, EC 1.1.1.1). Catalysed by alcohol dehydrogenase: ACN6MT_17195, ACN6MT_22040; acetaldehyde dehydrogenase / alcohol dehydrogenase: adhE.
- cis-3-Chloro-2-propene-1-ol <=> cis-3-Chloroallyl aldehyde. cis-3-Chloro-2-propene-1-ol + NAD+ <=> cis-3-Chloroallyl aldehyde + NADH + H+ (R05234, EC 1.1.1.1). Catalysed by alcohol dehydrogenase: ACN6MT_17195, ACN6MT_22040; acetaldehyde dehydrogenase / alcohol dehydrogenase: adhE.
- Phenylpropanoate <=> trans-Cinnamate. Phenylpropanoate + NAD+ <=> trans-Cinnamate + NADH + H+ (R02252, EC 1.3.1.31). Catalysed by 2-enoate reductase: ACN6MT_17305.
- 2-Hydroxy-6-oxo-octa-2,4-dienoate <=> 2-Hydroxy-2,4-pentadienoate + Propanoate. 2-Hydroxy-6-oxo-octa-2,4-dienoate + H2O <=> 2-Hydroxy-2,4-pentadienoate + Propanoate (R05366, EC 3.7.1.-). Catalysed by 2-hydroxy-6-oxo-octa-2,4-dienoate hydrolase: ACN6MT_00455.
- 1-Hydroxymethylnaphthalene <=> 1-Naphthaldehyde. 1-Hydroxymethylnaphthalene + NAD+ <=> 1-Naphthaldehyde + NADH + H+ (R06917, EC 1.1.1.1). Catalysed by alcohol dehydrogenase: ACN6MT_17195, ACN6MT_22040; acetaldehyde dehydrogenase / alcohol dehydrogenase: adhE.
- (2-Naphthyl)methanol <=> 2-Naphthaldehyde. (2-Naphthyl)methanol + NAD+ <=> 2-Naphthaldehyde + NADH + H+ (R06927, EC 1.1.1.1). Catalysed by alcohol dehydrogenase: ACN6MT_17195, ACN6MT_22040; acetaldehyde dehydrogenase / alcohol dehydrogenase: adhE.
- 2,4-Diamino-6-nitrotoluene <=> 2,4-Diamino-6-hydroxylaminotoluene (R08034, EC 1.2.7.1). Catalysed by pyruvate ferredoxin oxidoreductase alpha subunit: ACN6MT_25945.

Other genes on the map:
- ACN6MT_20395: CaiB/BaiF CoA transferase family protein [K01796; EC 5.1.99.4]
- fucU (ACN6MT_08470): L-fucose mutarotase [K02431; EC 5.1.3.29]

Name of this pathway: Microbial metabolism in diverse environments - Neobacillus niacini
KEGG pathway nna01120
Class: Pathway map

Modules complete in this genome:
- Formaldehyde assimilation, ribulose monophosphate pathway (M00345)
- Pentose phosphate pathway, oxidative phase, glucose-6P => ribulose-5P (M00006)
- Pentose phosphate pathway, non-oxidative phase, fructose-6P => ribose-5P (M00007)
- Assimilatory sulfate reduction, sulfate => H2S (M00176)
- Assimilatory nitrate reduction, nitrate => ammonia (M00531)
- Phosphate acetyltransferase-acetate kinase pathway, acetyl-CoA => acetate (M00579)
- Pentose phosphate pathway, archaea, fructose-6P => ribose-5P (M00580)
- CAM (Crassulacean acid metabolism), dark (M00168)
